Organism: Mus musculus
Category: Metabolite Pathway / Metabolic
Propagated by homology from SMP0017879

Reactions and transport:
1. NADH + Dihydroxyacetone phosphate + Hydrogen Ion => NAD + Glycerol 3-phosphate; catalyst: Glycerol-3-phosphate dehydrogenase [NAD(+)], cytoplasmic (Gpd1)
2. Palmityl-CoA + Glycerol 3-phosphate => Coenzyme A + LPA(16:0/0:0); catalyst: Glycerol-3-phosphate acyltransferase 1, mitochondrial (Gpam)
3. Transport: LPA(16:0/0:0) [Mitochondrial Outer Membrane] => LPA(16:0/0:0) [Endoplasmic Reticulum Membrane]
4. LPA(16:0/0:0) + Meadoyl-CoA => Coenzyme A + PA(16:0/20:3(5Z,8Z,11Z)); catalyst: 1-acyl-sn-glycerol-3-phosphate acyltransferase beta (Agpat2)
5. Water + PA(16:0/20:3(5Z,8Z,11Z)) => DG(16:0/20:3(5Z,8Z,11Z)/0:0) + Phosphate; catalyst: Phosphatidate phosphatase LPIN1 (Lpin1)
6. Tetracosanoyl-CoA + DG(16:0/20:3(5Z,8Z,11Z)/0:0) => Coenzyme A + TG(16:0/20:3(5Z,8Z,11Z)/24:0); catalyst: Diacylglycerol O-acyltransferase 1 (Dgat1)

Linked pathways:
Glycolysis via Dihydroxyacetone phosphate

Proteins:
Diacylglycerol O-acyltransferase 1 (Dgat1, Q9Z2A7); Glycerol-3-phosphate acyltransferase 1, mitochondrial (Gpam, Q61586); Phosphatidate phosphatase LPIN1 (Lpin1, Q91ZP3); 1-acyl-sn-glycerol-3-phosphate acyltransferase beta (Agpat2, Q8K3K7); Glycerol-3-phosphate dehydrogenase [NAD(+)], cytoplasmic (Gpd1, P13707)

Metabolites:
Coenzyme A; DG(16:0/20:3(5Z,8Z,11Z)/0:0); Dihydroxyacetone phosphate; Glycerol 3-phosphate; Hydrogen Ion; LPA(16:0/0:0); Meadoyl-CoA; NAD; NADH; PA(16:0/20:3(5Z,8Z,11Z)); Palmityl-CoA; Phosphate; TG(16:0/20:3(5Z,8Z,11Z)/24:0); Tetracosanoyl-CoA; Water

Summary:
A triglyceride (TG, triacylglycerol, TAG, or triacylglyceride) is an ester derived from glycerol and three fatty acids. Triglycerides are the main constituents of body fat in humans and other animals, as well as vegetable fat. They are also present in the blood to enable the bidirectional transference of adipose fat and blood glucose from the liver, and are a major component of human skin oils (Wikipedia). De novo biosynthesis of triglycerides is also known as the phosphatidic acid pathway, and it is mainly associated with the liver and adipose tissue. All membrane-localized enzymes are coloured dark green in the image. First, dihydroxyacetone phosphate (or glycerone phosphate) from glycolysis is used by the cytosolic enzyme glycerol-3-phosphate dehydrogenase [NAD(+)] to synthesize sn-glycerol 3-phosphate. Second, the mitochondrial outer membrane enzyme glycerol-3-phosphate acyltransferase esterifies an acyl-group to the sn-1 position of sn-glycerol 3-phosphate to form 1-acyl-sn-glycerol 3-phosphate (lysophosphatidic acid or LPA). The next three steps are localized to the endoplasmic reticulum membrane. The enzyme 1-acyl-sn-glycerol-3-phosphate acyltransferase converts LPA into phosphatidic acid (1,2-diacyl-sn-glycerol 3-phosphate) by esterifying an acyl-group to the sn-2 position of the glycerol backbone. Next, magnesium-dependent phosphatidate phosphatase catalyzes the conversion of phosphatidic acid into diacylglycerol. Last, the enzyme diacylglycerol O-acyltransferase synthesizes triacylglycerol from diacylglycerol and a fatty acyl-CoA.

References:
PMID 8944226, PMID 3027100, PMID 3755721, PMID 3015943, PMID 11792863, PMID 11138012, PMID 16141072

Pathway: De Novo Triacylglycerol Biosynthesis TG(16:0/20:3(5Z,8Z,11Z)/24:0) (SMP0065379, PW066389)